Paracoccus_MinimalMedia_sMMO (Riemer1818/cattlelyst_models_2021): genome-scale metabolic model of Paracoccus denitrificans
File Paracoccus_MinimalMedia_sMMO.sbml in the GitHub repository Riemer1818/cattlelyst_models_2021.

The model has 1491 reactions, 1512 metabolites and 966 genes. Metabolites by compartment: cytosol_0 1433, extracellular_0 79.
The model file names no subsystems; reactions are grouped by the subsystem or pathway that their identifiers have in BiGG, VMH, KEGG or MetaCyc, so a group may be only a fragment of its pathway.

Subsystems (reactions, genes):
- Reactions with no subsystem: 374, 330
- Transport: 90, 125
- Exchange and demand reactions: 83, 0
- Purine metabolism: 68, 59
- Pyrimidine metabolism: 50, 46
- Porphyrin and chlorophyll metabolism: 40, 23
- Glycine, serine and threonine metabolism: 31, 49
- Arginine and proline metabolism: 28, 46
- Fatty acid biosynthesis: 26, 17
- Valine, leucine and isoleucine degradation: 24, 34
- Glycolysis / Gluconeogenesis: 23, 56
- Phenylalanine, tyrosine and tryptophan biosynthesis: 20, 23
- Fatty acid elongation: 19, 17
- Histidine metabolism: 19, 40
- Lipopolysaccharide biosynthesis: 18, 10
- Pentose phosphate pathway: 18, 20
- Cysteine and methionine metabolism: 17, 22
- Glyoxylate and dicarboxylate metabolism: 17, 37
- Alanine, aspartate and glutamate metabolism: 17, 25
- Amino sugar and nucleotide sugar metabolism: 16, 19
- Nicotinate and nicotinamide metabolism: 16, 16
- Folate biosynthesis: 13, 12
- Vitamin B6 metabolism: 13, 12
- Terpenoid backbone biosynthesis: 13, 8
- Pantothenate and CoA biosynthesis: 12, 11
- Lysine biosynthesis: 12, 7
- Ubiquinone and other terpenoid-quinone biosynthesis: 12, 15
- Citrate cycle (TCA cycle): 11, 14
- Pentose and glucuronate interconversions: 11, 12
- Glycerophospholipid metabolism: 11, 11
- One carbon pool by folate: 11, 13
- Pyruvate metabolism: 11, 19
- Fructose and mannose metabolism: 10, 10
- Riboflavin metabolism: 10, 11
- Biosynthesis of unsaturated fatty acids: 10, 1
- Inositol phosphate metabolism: 10, 8
- Benzoate degradation: 9, 18
- Propanoate metabolism: 9, 16
- Valine, leucine and isoleucine biosynthesis: 9, 8
- Lysine degradation: 9, 9
- Streptomycin biosynthesis: 8, 10
- beta-Alanine metabolism: 8, 27
- Nitrogen metabolism: 8, 4
- Peptidoglycan biosynthesis: 7, 6
- Primary bile acid biosynthesis: 7, 9
- Thiamine metabolism: 7, 5
- Starch and sucrose metabolism: 7, 5
- Fatty Acid Degradation: 7, 24
- Naphthalene degradation: 7, 6
- Glutathione metabolism: 6, 14
- Galactose metabolism: 6, 11
- Phenylalanine metabolism: 6, 14
- Methane metabolism: 6, 5
- Tyrosine metabolism: 6, 12
- Anthocyanin biosynthesis: 6, 1
- Tryptophan metabolism: 5, 6
- Retinol metabolism: 5, 10
- Chlorocyclohexane and chlorobenzene degradation: 4, 3
- L-idonate degradation: 4, 3
- Ascorbate and aldarate metabolism: 4, 5
- Taurine and hypotaurine metabolism: 4, 7
- Geraniol degradation: 4, 7
- Carbon fixation in photosynthetic organisms: 4, 7
- D-Glutamine and D-glutamate metabolism: 4, 3
- Isoquinoline alkaloid biosynthesis: 4, 2
- Limonene and pinene degradation: 3, 2
- Selenocompound metabolism: 3, 4
- alpha-Linolenic acid metabolism: 3, 6
- Cyanoamino acid metabolism: 3, 4
- Flavone and flavonol biosynthesis: 3, 2
- Aminobenzoate degradation: 3, 4
- D-Alanine metabolism: 3, 4
- Butanoate metabolism: 3, 13
- Polycyclic aromatic hydrocarbon degradation: 3, 2
- Chloroalkane and chloroalkene degradation: 3, 9
- Drug metabolism - cytochrome P450: 3, 5
- Biotin metabolism: 3, 3
- Toluene degradation: 3, 8
- Synthesis and degradation of ketone bodies: 3, 6
- Glycerolipid metabolism: 3, 23
- Caprolactam degradation: 2, 2
- glycerol-3-phosphate to cytochrome bo oxidase electron transfer: 2, 1
- Fluorobenzoate degradation: 2, 1
- Phosphonate and phosphinate metabolism: 2, 3
- Carbon fixation pathways in prokaryotes: 2, 7
- catechol degradation to beta-ketoadipate: 2, 2
- Ether lipid metabolism: 2, 1
- D-Arginine and D-ornithine metabolism: 2, 2
- superpathway of chorismate metabolism: 2, 2
- adenosylcobalamin biosynthesis II (aerobic): 2, 2
- Carotenoid biosynthesis: 2, 1
- Sulfur metabolism: 2, 2
- Zeatin biosynthesis: 2, 1
- long-chain fatty acid activation: 2, 9
- Drug metabolism - other enzymes: 2, 5
- Lipid A-core biosynthesis (E. coli K-12): 2, 0
- Biosynthesis of siderophore group nonribosomal peptides: 1, 1
- superpathway of purines degradation in plants: 1, 2
- homospermidine biosynthesis: 1, 1
- (aminomethyl)phosphonate degradation: 1, 1
- Tropane, piperidine and pyridine alkaloid biosynthesis: 1, 1
- anaerobic aromatic compound degradation (Thauera aromatica): 1, 1
- pyruvate fermentation to opines: 1, 1
- Flavonoid biosynthesis: 1, 2
- L-proline biosynthesis II (from arginine): 1, 1
- Tetracycline biosynthesis: 1, 1
- Sphingolipid metabolism: 1, 1
- Monoterpenoid biosynthesis: 1, 1
- fructan biosynthesis: 1, 1
- Steroid hormone biosynthesis: 1, 1
- citrate lyase activation: 1, 1
- Clavulanic acid biosynthesis: 1, 1
- acetyl-CoA fermentation to butanoate II: 1, 2
- succinoglycan biosynthesis: 1, 2
- Indole alkaloid biosynthesis: 1, 1
- superoxide radicals degradation: 1, 1
- choline-O-sulfate degradation: 1, 1
- rubber biosynthesis: 1, 1
- sophoraflavanone G biosynthesis: 1, 1
- formaldehyde oxidation II (glutathione-dependent): 1, 1
- Steroid biosynthesis: 1, 1
- heterolactic fermentation: 1, 1
- superpathway of phospholipid biosynthesis II (plants): 1, 1
- ATP biosynthesis: 1, 7
- Isoflavonoid biosynthesis: 1, 1
- L-carnitine degradation II: 1, 1
- superpathway of methylglyoxal degradation: 1, 1
- acetoin degradation: 1, 4
- aerobic respiration I (cytochrome c): 1, 6
- C5-Branched dibasic acid metabolism: 1, 4
- Metabolism of xenobiotics by cytochrome P450: 1, 5
- Glycosphingolipid biosynthesis - ganglio series: 1, 1
- pyruvate fermentation to hexanol (engineered): 1, 1
- L-lysine biosynthesis V: 1, 1
- L-valine degradation I: 1, 1
- Sesquiterpenoid and triterpenoid biosynthesis: 1, 1
- Atrazine degradation: 1, 3
- superpathway of cytosolic glycolysis (plants), pyruvate dehydrogenase and TCA cycle: 1, 3
- Styrene degradation: 1, 2
- Polyketide sugar unit biosynthesis: 1, 2
- L-cysteine degradation III: 1, 2
- pentose phosphate pathway (oxidative branch) I: 1, 1
- superpathway of (Kdo)2-lipid A biosynthesis: 1, 0
- 4-amino-2-methyl-5-diphosphomethylpyrimidine biosynthesis: 1, 0
- Butirosin and neomycin biosynthesis: 1, 0
- glycerol degradation I: 1, 0

Biomass reaction GramNegativeBiomass auto biomass: 0.427934 L-Alanine + 0.246697 L-Arginine + 0.0214095 dCTP + RNA transcription + 0.179456 L-Serine + 0.352233 L-Valine + 0.00309647 Pyridoxal phosphate + 40.1102 ATP + 0.285438 L-Lysine + 0.0761465 L-Cysteine + 0.00309647 S-Adenosyl-L-methionine + 0.0792636 L-Histidine + 0.0250106 Bactoprenyl diphosphate + 0.00309647 Ca2+ + 0.127801 L-Methionine + 0.00309647 Heme + 0.010648 Diisoheptadecanoylphosphatidylethanolamine + 0.010648 Diisoheptadecanoylphosphatidylglycerol + 0.00309647 fe3 + 0.00309647 Putrescine + 0.00309647 Spermidine + 0.00309647 NADP + 0.00309647 Mg + 0.120677 L-Tyrosine + 0.211073 L-Threonine + 0.0841036 CTP + 0.00309647 Riboflavin + 0.010648 Stearoylcardiolipin (B. subtilis) + 0.00309647 Zn2+ + 0.200831 L-Aspartate + 0.0106263 dATP + 0.00309647 Tetrahydrofolate + 0.00309647 5-Methyltetrahydrofolate + 0.0106263 TTP + 0.00309647 ACP + 0.50987 Glycine + 0.241799 L-Isoleucine + 0.00309647 Siroheme + 0.0250106 Peptidoglycan polymer (n subunits) + 0.0472019 L-Tryptophan + 0.010648 phosphatidylethanolamine dioctadecanoyl + 0.375389 L-Leucine + 0.0250106 core oligosaccharide lipid A + 0.200831 L-Asparagine + 0.00309647 2-Demethylmenaquinone 8 + 0.010648 Phosphatidylglycerol dioctadecanoyl + 0.00309647 Mn2+ + 0.010648 Dianteisoheptadecanoylphosphatidylethanolamine + 0.219088 L-Glutamine + 0.010648 Anteisoheptadecanoylcardiolipin (B. subtilis) + 0.00309647 Sulfate + 0.00309647 Ubiquinone-8 + 0.00309647 FAD + 0.00309647 K+ + DNA replication + 0.010648 Isoheptadecanoylcardiolipin (B. subtilis) + 0.00309647 CoA + 0.00309647 Cu2+ + 0.00309647 Fe2+ + 35.5403 H2O + 0.154519 L-Phenylalanine + 0.00309647 GSH + 0.0214095 dGTP + 0.00309647 Calomide + 0.135407 GTP + 0.010648 Dianteisoheptadecanoylphosphatidylglycerol + 0.0908319 UTP + 0.00309647 Menaquinone 8 + 0.00309647 10-Formyltetrahydrofolate + 0.00309647 NAD + 0.219088 L-Glutamate + 0.00309647 Cl- + Protein biosynthesis + 0.00309647 Co2+ + 0.00309647 TPP + 0.184355 L-Proline => 0.00309647 Cobinamide + 0.00309647 Dimethylbenzimidazole + 40 H+ + 0.0250106 Peptidoglycan polymer (n-1 subunits) + 0.48459 PPi + 40 ADP + 0.00309647 apo-ACP + Biomass + 39.9969 Phosphate